Cobalamin transport and metabolism - Escherichia coli O104:H4 2009EL-2071 (EAEC)
KEGG pathway eso04980
Organism: Escherichia coli O104:H4 2009EL-2071 (EAEC) (Prokaryotes > Bacteria > Enterobacteria > Escherichia)
Projected from a reference pathway through KEGG orthologs, so not all of it need apply to this organism.
Class: Organismal Systems > Digestive system

## Interactions and regulation (reference wiring, genes placed by orthology)
  Cobamide coenzyme activates O3O_20765 [MUT]/O3O_20760 [MUT].
  Cobamide coenzyme binds O3O_20770 [MMAA].
  O3O_20770 [MMAA] binds O3O_20765 [MUT]/O3O_20760 [MUT].

## Genes
  O3O_20770: membrane ATPase/protein kinase [K07588; EC 3.6.5.-]
  O3O_20765: methylmalonyl-CoA mutase [K01847; EC 5.4.99.2]
  O3O_20760: methylmalonyl-CoA mutase [K01847; EC 5.4.99.2]
  metH (O3O_01560): B12-dependent methionine synthase [K00548; EC 2.1.1.13]
